SRR22360836_bin.1 (ParkinsonLab/Chicken_microbiome): L-tyrosine degradation V (Stickland reaction)
Organism: an organism or community that the file does not name
7 reactions and 1 gene.

1. Phenyllactate:NAD+ oxidoreductase (rxn00997_c0), EC 1.1.1.110, 1.1.1.222
   NAD + PLCT ⇌ H+ + NADH + Phenylpyruvate  (cytosol)
   Genes: k141_88284_4732_5715

2. Phenyllactate:NADP+ oxidoreductase (rxn00998_c0), EC 1.1.1.110, 1.1.1.222
   NADP + PLCT ⇌ H+ + NADPH + Phenylpyruvate  (cytosol)
   Genes: k141_88284_4732_5715

3. Indolelactate:NAD+ oxidoreductase (rxn01447_c0), EC 1.1.1.110, 1.1.1.222
   NAD + Indolelactate ⇌ H+ + NADH + Indolepyruvate  (cytosol)
   Genes: k141_88284_4732_5715

4. 4-hydroxyphenyllactate:NAD+ oxidoreductase (rxn02392_c0), EC 1.1.1.110, 1.1.1.222
   NAD + HPL ⇌ H+ + NADH + p-hydroxyphenylpyruvate  (cytosol)
   Genes: k141_88284_4732_5715

5. (R)-3-(4-hydroxyphenyl)lactate:NAD+ 2-oxidoreductase (rxn02393_c0), EC 1.1.1.110, 1.1.1.222
   NAD + (R)-3-(4-Hydroxyphenyl)lactate ⇌ H+ + NADH + p-hydroxyphenylpyruvate  (cytosol)
   Genes: k141_88284_4732_5715

6. 4-Hydroxyphenyllactate:NADP+ oxidoreductase (rxn02394_c0), EC 1.1.1.110, 1.1.1.222
   NADP + HPL ⇌ H+ + NADPH + p-hydroxyphenylpyruvate  (cytosol)
   Genes: k141_88284_4732_5715

7. (R)-3-(4-hydroxyphenyl)lactate:NADP+ 2-oxidoreductase (rxn02395_c0), EC 1.1.1.110, 1.1.1.222
   NADP + (R)-3-(4-Hydroxyphenyl)lactate ⇌ H+ + NADPH + p-hydroxyphenylpyruvate  (cytosol)
   Genes: k141_88284_4732_5715